One subsystem of Lactobacillus casei strain W14 (Tjmoutinho/Lactobacillus), a genome-scale metabolic model of Lacticaseibacillus casei: 11 reactions and 21 genes.
The model file names no subsystems; reactions are grouped by the subsystem or pathway that their identifiers have in BiGG, VMH, KEGG or MetaCyc, so a group may be only a fragment of its pathway.

1. (R)-Lactate:ferricytochrome-c 2-oxidoreductase, EC 1.1.2.4
   2 Cytochrome c3+ + D-Lactate <=> Pyruvate + 2 H+ + 2 Cytochrome c2+  (cytosol)
   Genes: 1582__SBML_DOTVSBML_DOT__peg_._1568 or 1582__SBML_DOTVSBML_DOT__peg_._2857 or 1582__SBML_DOTVSBML_DOT__peg_._577

2. Pyruvate:oxygen 2-oxidoreductase (phosphorylating), EC 1.2.3.3
   O2 + Phosphate + Pyruvate + H+ => CO2 + H2O2 + Acetylphosphate  (cytosol)
   Genes: 1582__SBML_DOTVSBML_DOT__peg_._591 or 1582__SBML_DOTVSBML_DOT__peg_._742

3. (R)-Lactate:NAD+ oxidoreductase, EC 1.1.1.28
   NAD + D-Lactate <=> NADH + Pyruvate + H+  (cytosol)
   Genes: (1582__SBML_DOTVSBML_DOT__peg_._1568 or 1582__SBML_DOTVSBML_DOT__peg_._2857 or 1582__SBML_DOTVSBML_DOT__peg_._577) or (1582__SBML_DOTVSBML_DOT__peg_._1568 or 1582__SBML_DOTVSBML_DOT__peg_._2857 or 1582__SBML_DOTVSBML_DOT__peg_._577)

4. (S)-Lactate:ferricytochrome-c 2-oxidoreductase, EC 1.1.2.3
   2 Cytochrome c3+ + L-Lactate <=> Pyruvate + 2 H+ + 2 Cytochrome c2+  (cytosol)
   Genes: 1582__SBML_DOTVSBML_DOT__peg_._1255 or 1582__SBML_DOTVSBML_DOT__peg_._1771 or 1582__SBML_DOTVSBML_DOT__peg_._181 or 1582__SBML_DOTVSBML_DOT__peg_._2143

5. ATP:pyruvate,phosphate phosphotransferase, EC 2.7.9.1
   ATP + Phosphate + Pyruvate <=> PPi + AMP + Phosphoenolpyruvate + 2 H+  (cytosol)
   Genes: 1582__SBML_DOTVSBML_DOT__peg_._392

6. Acetyl-CoA:formate C-acetyltransferase, EC 2.3.1.54
   Acetyl-CoA + Formate <=> CoA + Pyruvate  (cytosol)
   Genes: 1582__SBML_DOTVSBML_DOT__peg_._278 or 1582__SBML_DOTVSBML_DOT__peg_._280

7. oxaloacetate carboxy-lyase (pyruvate-forming), EC 1.1.1.38, 1.1.1.40, 4.1.1.112
   Oxaloacetate + H+ => CO2 + Pyruvate  (cytosol)
   Genes: 1582__SBML_DOTVSBML_DOT__peg_._2393 or 1582__SBML_DOTVSBML_DOT__peg_._2401 or 1582__SBML_DOTVSBML_DOT__peg_._2400 or 1582__SBML_DOTVSBML_DOT__peg_._372

8. (S)-lactaldehyde:NAD+ oxidoreductase, EC 1.2.1.-, 1.2.1.21, 1.2.1.22
   H2O + NAD + L-Lactaldehyde <=> NADH + 2 H+ + L-Lactate  (cytosol)
   Genes: 1582__SBML_DOTVSBML_DOT__peg_._2420

9. (S)-lactate acetaldehyde-lyase (formate-forming), EC 4.1.2.36
   L-Lactate <=> Formate + Acetaldehyde  (cytosol)
   Genes: 1582__SBML_DOTVSBML_DOT__peg_._1865 or 1582__SBML_DOTVSBML_DOT__peg_._2317

10. (S)-malate:NAD+ oxidoreductase (decarboxylating), EC 1.1.1.38, 1.1.1.39
   NAD + L-Malate => NADH + CO2 + Pyruvate  (cytosol)
   Genes: 1582__SBML_DOTVSBML_DOT__peg_._1369

11. (S)-Malate:NADP+ oxidoreductase(oxaloacetate-decarboxylating), EC 1.1.1.40
   NADP + L-Malate => NADPH + CO2 + Pyruvate  (cytosol)
   Genes: 1582__SBML_DOTVSBML_DOT__peg_._1717

Subsystem: Pyruvate metabolism